One subsystem of Lactobacillus crispatus MV-3A-US (Tjmoutinho/Lactobacillus), a genome-scale metabolic model of Lactobacillus crispatus: 14 reactions and 14 genes.
The model file names no subsystems; reactions are grouped by the subsystem or pathway that their identifiers have in BiGG, VMH, KEGG or MetaCyc, so a group may be only a fragment of its pathway.

1. ATP:D-ribose 5-phosphotransferase, EC 2.7.1.15
   ATP + D-Ribose <=> ADP + H+ + ribose-5-phosphate  (cytosol)
   Genes: 575597_._3_._peg_._1427

2. ATP:D-ribose-5-phosphate diphosphotransferase, EC 2.7.6.1
   ATP + ribose-5-phosphate <=> AMP + H+ + PRPP  (cytosol)
   Genes: 575597_._3_._peg_._1556 or 575597_._3_._peg_._1963

3. D-Ribose 1,5-phosphomutase, EC 5.4.2.2, 5.4.2.7
   Ribose 1-phosphate <=> ribose-5-phosphate  (cytosol)
   Genes: 575597_._3_._peg_._586

4. ATP:2-dehydro-3-deoxy-D-gluconate 6-phosphotransferase, EC 2.7.1.178, 2.7.1.45
   ATP + 2-keto-3-deoxygluconate <=> ADP + H+ + 2-Keto-3-deoxy-6-phosphogluconate  (cytosol)
   Genes: 575597_._3_._peg_._596

5. 2-dehydro-3-deoxy-D-gluconate-6-phosphate D-glyceraldehyde-3-phosphate-lyase, EC 4.1.2.-, 4.1.2.14
   2-Keto-3-deoxy-6-phosphogluconate <=> Pyruvate + Glyceraldehyde3-phosphate  (cytosol)
   Genes: 575597_._3_._peg_._2029 and 575597_._3_._peg_._2029

6. ATP:(R)-glycerate 2-phosphotransferase, EC 2.7.1.-, 2.7.1.165, 2.7.1.31
   ATP + Glycerate <=> ADP + H+ + 2-Phospho-D-glycerate  (cytosol)
   Genes: 575597_._3_._peg_._635

7. Deoxyribokinase, EC 2.7.1.15
   ADP + H+ + deoxyribose-5-phosphate <=> ATP + Thyminose  (cytosol)
   Genes: 575597_._3_._peg_._1427

8. ATP:D-Gluconate 6-phosphotransferase, EC 2.7.1.12
   ATP + GLCN <=> ADP + H+ + 6-Phospho-D-gluconate  (cytosol)
   Genes: 575597_._3_._peg_._1907 or 575597_._3_._peg_._1907

9. 6-Phospho-D-gluconate:NADP+ 2-oxidoreductase (decarboxylating), EC 1.1.1.351, 1.1.1.44
   NADP + 6-Phospho-D-gluconate => NADPH + CO2 + D-Ribulose5-phosphate  (cytosol)
   Genes: 575597_._3_._peg_._454

10. D-Ribulose-5-phosphate 3-epimerase, EC 5.1.3.1
   D-Ribulose5-phosphate <=> D-Xylulose5-phosphate  (cytosol)
   Genes: 575597_._3_._peg_._820

11. D-Xylulose 5-phosphate D-glyceraldehyde-3-phosphate-lyase (adding phosphate; acetyl-phosphate-forming), EC 4.1.2.22, 4.1.2.9
   Phosphate + D-Xylulose5-phosphate => H2O + Glyceraldehyde3-phosphate + Acetylphosphate  (cytosol)
   Genes: 575597_._3_._peg_._1435 or 575597_._3_._peg_._1453

12. D-ribose-5-phosphate aldose-ketose-isomerase, EC 5.3.1.6
   D-Ribulose5-phosphate => ribose-5-phosphate  (cytosol)

13. beta-D-Glucose-6-phosphate:NADP+ 1-oxoreductase, EC 1.1.1.49
   NADP + beta-D-Glucose 6-phosphate <=> NADPH + H+ + 6-phospho-D-glucono-1-5-lactone  (cytosol)
   Genes: 575597_._3_._peg_._1853

14. 6-Phospho-D-glucono-1,5-lactone lactonohydrolase, EC 3.1.1.31
   H2O + 6-phospho-D-glucono-1-5-lactone => H+ + 6-Phospho-D-gluconate  (cytosol)
   Genes: 575597_._3_._peg_._1

Subsystem: Pentose phosphate pathway